Pathway: Two-component system - Bacillus anthracis Ames Ancestor
KEGG pathway bar02020
Organism: Bacillus anthracis Ames Ancestor (Prokaryotes > Bacteria > Bacilli > Bacillus)
Derived from the reference map by orthology, which does not show that the pathway is active here.
Class: Environmental Information Processing > Signal transduction

Interactions and regulation (reference wiring, genes placed by orthology):
Orthophosphate is linked to phoR (relation type not given).
phoR activates phoP by phosphorylation.
phoP induces expression of GBAA_3001 [ALP]/GBAA_4574 [ALP].
Potassium cation activates kdpD.
Bacitracin/Ramoplanin A2/Vancomycin is linked to GBAA_1456 [liaS] (relation type not given).
GBAA_1456 [liaS] activates GBAA_1457 [liaR] by phosphorylation.
GBAA_1457 [liaR] induces expression of GBAA_1453 [liaI], GBAA_1456 [liaS] and GBAA_1457 [liaR].
GBAA_5598 [desK] activates GBAA_5597 [desR] by phosphorylation.
GBAA_5597 [desR] induces expression of GBAA_3000 [FAD6].
Oxygen is linked to resE (relation type not given).
resE activates resD/GBAA_1312 [resD] by phosphorylation.
resD/GBAA_1312 [resD] induces expression of ctaA.
yycG activates yycF by phosphorylation.
GBAA_5088 [yxdK] activates GBAA_2597 [yxdJ] by phosphorylation.
GBAA_2597 [yxdJ] induces expression of GBAA_5091 [yxdL]/GBAA_2603 [yxdL] and GBAA_5090 [yxdM].
GBAA_0571 [ciaR] induces expression of GBAA_0571 [ciaR].
The complex of GBAA_0996 [cheA] + GBAA_0370 [mcp] group (GBAA_0370 [mcp], GBAA_1125 [mcp], GBAA_0369 [mcp], GBAA_3291 [mcp], GBAA_2009 [mcp], GBAA_0575 [mcp], GBAA_0684 [mcp], GBAA_5280 [mcp], GBAA_5317 [mcp], GBAA_0379 [mcp], GBAA_0558 [mcp], GBAA_5256 [mcp]) activates GBAA_1660 [cheY] by phosphorylation.
cheR/GBAA_0995 [cheR] activates GBAA_0370 [mcp] group by methylation.
GBAA_2213 [arlS] activates GBAA_2212 [arlR] by phosphorylation.
GBAA_5275 [vanRB] induces expression of GBAA_5104 [vanY] group (GBAA_5104 [vanY], GBAA_4750 [vanY], GBAA_2526 [vanY], GBAA_2070 [vanY]).
GBAA_3899 [nisK] activates GBAA_3900 [nisR] by phosphorylation.
GBAA_3900 [nisR] induces expression of GBAA_3899 [nisK], GBAA_3900 [nisR], GBAA_3903 [nisF], GBAA_3902 [nisE] and GBAA_3901 [nisG].
kinB3/kinB1/kinB2 activates spo0F by phosphorylation.
spo0F activates GBAA_4673 [spo0B] by phosphorylation.
GBAA_4673 [spo0B] activates spo0A by phosphorylation.
GBAA_1351 [kinD] activates spo0F and spo0A by phosphorylation.
Magnesium cation/Citrate is linked to GBAA_0923 [citS] (relation type not given).
GBAA_0923 [citS] activates GBAA_0924 [citT] by phosphorylation.
(S)-Malate is linked to GBAA_0576 [yufL] (relation type not given).
GBAA_0576 [yufL] activates GBAA_0577 [malR].
GBAA_0577 [malR] induces expression of malS group (malS, GBAA_3145 [ME2], GBAA_0579 [ME2], GBAA_4848 [ME2]) and GBAA_0578 [maeN].
GBAA_5692 [lytS] activates GBAA_5691 [lytT] by phosphorylation.
GBAA_5691 [lytT] induces expression of GBAA_5690 [lrgA] and GBAA_5689 [lrgB].
GBAA_3007 [agrC] activates GBAA_3008 [agrA] by phosphorylation.
L-Glutamine is linked to GBAA_1802 [glnK] (relation type not given).
GBAA_1802 [glnK] activates GBAA_1803 [glnL]/GBAA_3153 [glnL] by phosphorylation.
GBAA_1803 [glnL]/GBAA_3153 [glnL] induces expression of glsA2/glsA1.

Genes:
phoR (GBAA_4832): sensory box histidine kinase PhoR [K07636; EC 2.7.13.3]
phoP (GBAA_4833): DNA-binding response regulator PhoP [K07658]
GBAA_3001: alkaline phosphatase [K01077; EC 3.1.3.1]
GBAA_4574: alkaline phosphatase [K01077; EC 3.1.3.1]
GBAA_0715: putative phosphate ABC transporter, phosphate-binding protein [K02040]
phoX (GBAA_4496): phosphate ABC transporter, phosphate-binding protein [K02040]
GBAA_1706: flagellin [K02406]
GBAA_1658: putative chemotaxis protein MotA [K02556]
GBAA_4748: chemotaxis protein MotA [K02556]
kdpD (GBAA_0742): sensor histidine kinase KdpD [K07646; EC 2.7.13.3]
kdpA (GBAA_0739): potassium-transporting ATPase, A subunit [K01546]
kdpB (GBAA_0740): potassium-transporting ATPase, B subunit [K01547; EC 7.2.2.6]
kdpC (GBAA_0741): potassium-transporting ATPase, C subunit [K01548]
resE (GBAA_1498): sensor histidine kinase ResE [K07651; EC 2.7.13.3]
resD (GBAA_1497): DNA-binding response regulator ResD [K07775]
GBAA_1312: DNA-binding response regulator [K07775]
ctaA (GBAA_4156): cytochrome aa3 controlling protein [K02259; EC 1.17.99.9]
yycG (GBAA_5714): sensory box histidine kinase YycG [K07652; EC 2.7.13.3]
yycF (GBAA_5715): DNA-binding response regulator YycF [K07668]
dnaA (GBAA_0001): chromosomal replication initiator protein DnaA [K02313]
GBAA_5085: efflux ABC transporter, ATP-binding protein [K11631]
GBAA_5084: efflux ABC transporter, permease protein [K11632]
dltA (GBAA_1389): D-alanine-activating enzyme [K03367; EC 6.1.1.13]
dltB (GBAA_1388): dltB protein [K03739]
dltC (GBAA_1387): D-alanine--poly(phosphoribitol) ligase, subunit 2 [K14188; EC 6.1.1.13]
dltD2 (GBAA_2846): dltD protein [K03740]
dltD (GBAA_1386): dltD protein [K03740]
GBAA_1486: putative lysylphosphatidylglycerol synthetase MprF [K14205; EC 2.3.2.3]
GBAA_5088: sensor histidine kinase [K11633; EC 2.7.13.3]
GBAA_2597: DNA-binding response regulator [K11634]
GBAA_5091: ABC transporter, ATP-binding protein [K11635]
GBAA_2603: ABC transporter, ATP-binding protein [K11635]
GBAA_5090: putative permease [K11636]
GBAA_0571: DNA-binding response regulator [K14983]
GBAA_5275: DNA-binding response regulator [K18344]
GBAA_5104: D-alanyl-D-alanine carboxypeptidase family protein [K07260; EC 3.4.17.14]
GBAA_4750: D-alanyl-D-alanine carboxypeptidase family protein [K07260; EC 3.4.17.14]
GBAA_2526: D-alanyl-D-alanine carboxypeptidase family protein [K07260; EC 3.4.17.14]
GBAA_2070: D-alanyl-D-alanine carboxypeptidase family protein [K07260; EC 3.4.17.14]
GBAA_2213: sensor histidine kinase [K18940; EC 2.7.13.3]
GBAA_2212: DNA-binding response regulator [K18941]
GBAA_3899: putative lantibiotic biosynthesis sensor histidine kinase [K20487; EC 2.7.13.3]
GBAA_3900: putative lantibiotic biosynthesis DNA-binding response regulator [K20488]
GBAA_3903: putative bacteriocin ABC transporter, ATP-binding protein [K20490]
GBAA_3902: putative bacteriocin ABC transporter, permease protein subunit [K20491]
GBAA_3901: putative bacteriocin ABC transporter, permease protein subunit [K20492]
kinB3 (GBAA_4223): sporulation kinase B [K07697; EC 2.7.13.3]
kinB1 (GBAA_1356): sporulation kinase B [K07697; EC 2.7.13.3]
kinB2 (GBAA_2644): sporulation kinase B [K07697; EC 2.7.13.3]
GBAA_5141: kinase-associated protein B [K06347]
GBAA_1351: sensor histidine kinase KinD [K13532; EC 2.7.13.3]
spo0F (GBAA_5581): sporulation initiation phosphotransferase F [K02490]
GBAA_4673: putative sporulation initiation phosphotransferase [K06375; EC 2.7.-.-]
spo0A (GBAA_4394): stage 0 sporulation protein A [K07699]
GBAA_0923: sensor histidine kinase [K11637; EC 2.7.13.3]
GBAA_0924: response regulator [K11638]
GBAA_0576: sensory box histidine kinase [K11614; EC 2.7.13.3]
GBAA_0577: response regulator [K11615]
GBAA_3145: putative malate dehydrogenase [K00027; EC 1.1.1.38]
GBAA_0579: putative malate dehydrogenase [K00027; EC 1.1.1.38]
malS (GBAA_1801): malate oxidoreductase (oxaloacetate-decarboxylating) [K00027; EC 1.1.1.38]
GBAA_4848: putative malate dehydrogenase [K00027; EC 1.1.1.38]
GBAA_0578: citrate cation symporter family [K11616]
GBAA_5692: sensor histidine kinase LytS [K07704; EC 2.7.13.3]
GBAA_5691: response regulator LytR [K07705]
GBAA_5690: putative holin [K05338]
GBAA_5689: putative membrane protein [K05339]
GBAA_3007: histidine kinase domain protein [K07706; EC 2.7.13.3]
GBAA_3008: response regulator [K07707]
narG (GBAA_2125): respiratory nitrate reductase, alpha subunit [K00370; EC 1.7.5.1, 1.7.99.-]
narH (GBAA_2126): respiratory nitrate reductase, beta subunit [K00371; EC 1.7.5.1, 1.7.99.-]
narI (GBAA_2128): respiratory nitrate reductase, gamma subunit [K00374; EC 1.7.5.1, 1.7.99.-]
narJ (GBAA_2127): nitrate reductase molybdenum cofactor assembly chaperone [K00373]
GBAA_5598: sensor histidine kinase [K07778; EC 2.7.13.3]
GBAA_5597: DNA-binding response regulator [K07693]
GBAA_3000: fatty acid desaturase [K10255; EC 1.14.19.23, 1.14.19.45]
GBAA_1456: sensor histidine kinase [K11617; EC 2.7.13.3]
GBAA_1457: DNA-binding response regulator [K11618]
GBAA_1453: conserved hypothetical protein [K11619]
GBAA_1455: conserved hypothetical protein [K11622]
GBAA_pXO2_0023: bacterial type II/IV secretion system protein, (pXO2-25) [K02283; EC 7.4.2.8]
GBAA_pXO1_0085: bacterial type II/IV secretion system protein [K02283; EC 7.4.2.8]
GBAA_pXO1_0086: membrane protein, putative [K12510]
glnA (GBAA_3833): glutamine synthetase, type I [K01915; EC 6.3.1.2]
atoD (GBAA_2295): acetate CoA-transferase, subunit A [K01034; EC 2.8.3.8, 2.8.3.9]
GBAA_3356: putative membrane protein [K02106]
GBAA_3687: acetyl-CoA acetyltransferase [K00626; EC 2.3.1.9]
GBAA_5589: acetyl-CoA acetyltransferase [K00626; EC 2.3.1.9]
GBAA_4240: acetyl-CoA acetyltransferase [K00626; EC 2.3.1.9]
sigL (GBAA_5372): RNA polymerase sigma-54 factor [K03092]
cheR (GBAA_1665): chemotaxis protein methyltransferase CheR [K00575; EC 2.1.1.80]
GBAA_0995: methyltransferase, CheR family [K00575; EC 2.1.1.80]
GBAA_0370: methyl-accepting chemotaxis protein [K03406]
GBAA_1125: methyl-accepting chemotaxis protein [K03406]
GBAA_0369: methyl-accepting chemotaxis protein [K03406]
GBAA_3291: methyl-accepting chemotaxis protein [K03406]
GBAA_2009: methyl-accepting chemotaxis protein [K03406]
GBAA_0575: methyl-accepting chemotaxis protein [K03406]
GBAA_0684: methyl-accepting chemotaxis protein [K03406]
GBAA_5280: methyl-accepting chemotaxis protein [K03406]
GBAA_5317: methyl-accepting chemotaxis protein [K03406]
GBAA_0379: methyl-accepting chemotaxis protein [K03406]
GBAA_0558: methyl-accepting chemotaxis protein [K03406]
GBAA_5256: methyl-accepting chemotaxis protein [K03406]
GBAA_0996: sensor histidine kinase/response regulator [K03407; EC 2.7.13.3]
GBAA_1660: chemotaxis response regulator [K03413]
GBAA_1802: sensor histidine kinase [K07717; EC 2.7.13.3]
GBAA_1803: response regulator [K07719]
GBAA_3153: response regulator [K07719]
glsA2 (GBAA_3155): glutaminase A [K01425; EC 3.5.1.2]
glsA1 (GBAA_0499): glutaminase A [K01425; EC 3.5.1.2]
GBAA_4736: DNA-binding response regulator [K07720]
cydA1 (GBAA_1943): cytochrome d ubiquinol oxidase, subunit I [K00425; EC 7.1.1.7]
cydA3 (GBAA_5460): cytochrome d ubiquinol oxidase, subunit I [K00425; EC 7.1.1.7]
cydA2 (GBAA_5050): cytochrome d ubiquinol oxidase, subunit I [K00425; EC 7.1.1.7]
cydB1 (GBAA_1944): cytochrome d ubiquinol oxidase, subunit II [K00426; EC 7.1.1.7]
GBAA_5461: putative cytochrome d ubiquinol oxidase, subunit II [K00426; EC 7.1.1.7]
cydB2 (GBAA_5051): cytochrome d ubiquinol oxidase, subunit II [K00426; EC 7.1.1.7]
GBAA_4192: cytochrome d ubiquinol oxidase, subunit II-related protein [K00426; EC 7.1.1.7]
GBAA_0407: low molecular weight phosphotyrosine protein phosphatase family protein [K25307; EC 3.1.3.48]
GBAA_5433: UDP-N-acetylglucosamine 2-epimerase [K01791; EC 5.1.3.14]
GBAA_5509: UDP-N-acetylglucosamine 2-epimerase [K01791; EC 5.1.3.14]
GBAA_5512: UDP-glucose/GDP-mannose dehydrogenase family protein [K02472; EC 1.1.1.336]
